One subsystem of RBA model of The Consensus Genome-Scale Metabolic Model of Yeast (SchubertP/DeleteriousGenes), a genome-scale metabolic model of Saccharomyces cerevisiae S288C: 36 reactions and 21 genes.

1. NAD diphosphatase, EC 3.6.1.22
   H2O [peroxisome] + NAD [peroxisome] → AMP [peroxisome] + 2 H+ [peroxisome] + NMN [peroxisome] + fwd efficiency NADDPp_enzyme [cytoplasm]
   Genes: NPY1 [YGL067W]
   KEGG R00103; MetaNetX MNXR101861

2. NAPRtase, EC 6.3.4.21
   ATP [mitochondrion] + H2O [mitochondrion] + nicotinate [mitochondrion] + PRPP [mitochondrion] → ADP [mitochondrion] + diphosphate [mitochondrion] + nicotinic acid D-ribonucleotide [mitochondrion] + phosphate [mitochondrion] + fwd efficiency NAPRTm_enzyme [cytoplasm]
   Genes: NPT1 [YOR209C]
   KEGG R01724; MetaNetX MNXR101909

3. nicotinate-nucleotide diphosphorylase (carboxylating), EC 2.4.2.19
   2 H+ + PRPP + quinolinate → carbon dioxide + diphosphate + nicotinic acid D-ribonucleotide + fwd efficiency NNDPR_enzyme  (cytoplasm)
   Genes: BNA6 [YFR047C]
   KEGG R03348; MetaNetX MNXR101980

4. nicotinate-nucleotide adenylyltransferase (iso1), EC 2.7.7.1, 2.7.7.18
   ATP + H+ + nicotinic acid D-ribonucleotide → deamido-NAD(+) + diphosphate + fwd efficiency NNATr_iso1_enzyme  (cytoplasm)
   Genes: NMA2 [YGR010W]
   Evidence: PMID 15078171
   KEGG R03005; MetaNetX MNXR101978

5. NAD synthase, EC 6.3.5.1
   ATP + deamido-NAD(+) + H2O + L-glutamine → AMP + diphosphate + H+ + L-glutamate + NAD + fwd efficiency NADS2_enzyme  (cytoplasm)
   Genes: QNS1 [YHR074W]
   Evidence: PMID 12771147
   KEGG R00257; MetaNetX MNXR97678

6. nicotinate-nucleotide adenylyltransferase (iso2), EC 2.7.7.1, 2.7.7.18
   ATP + H+ + nicotinic acid D-ribonucleotide → deamido-NAD(+) + diphosphate + fwd efficiency NNATr_iso2_enzyme  (cytoplasm)
   Genes: NMA1 [YLR328W]
   Evidence: PMID 15078171
   KEGG R03005; MetaNetX MNXR101978

7. nicotinate-nucleotide diphosphorylase (carboxylating), EC 2.4.2.19
   2 H+ [mitochondrion] + PRPP [mitochondrion] + quinolinate [mitochondrion] → carbon dioxide [mitochondrion] + diphosphate [mitochondrion] + nicotinic acid D-ribonucleotide [mitochondrion] + fwd efficiency NNDPRm_enzyme [cytoplasm]
   Genes: BNA6 [YFR047C]
   KEGG R03348; MetaNetX MNXR101980

8. purine-nucleoside phosphorylase, EC 2.4.2.1, 2.4.2.28, 3.2.2.3
   nicotinamide riboside + phosphate → alpha-D-ribose 1-phosphate(2-) + H+ + nicotinamide + fwd efficiency PNP_enzyme  (cytoplasm)
   Genes: PNP1 [YLR209C]
   Evidence: PMID 17482543
   KEGG R02294; MetaNetX MNXR103048

9. nicotinamidase, EC 3.5.1.19
   H2O + nicotinamide → ammonium + nicotinate + fwd efficiency NNAM_enzyme  (cytoplasm)
   Genes: PNC1 [YGL037C]
   KEGG R01268; MetaNetX MNXR101977

10. NAPRtase, EC 6.3.4.21
   ATP + H2O + nicotinate + PRPP → ADP + diphosphate + nicotinic acid D-ribonucleotide + phosphate + fwd efficiency NAPRT_enzyme  (cytoplasm)
   Genes: NPT1 [YOR209C]
   KEGG R01724; MetaNetX MNXR101909

11. nicotinamide N-methyltransferase, EC 2.1.1.-
   nicotinamide + S-adenosyl-L-methionine → 1-methylnicotinamide + S-adenosyl-L-homocysteine + fwd efficiency NNMT_enzyme  (cytoplasm)
   Genes: NNT1 [YLR285W]
   Evidence: PMID 12736687
   KEGG R01269; MetaNetX MNXR101981

12. ribosylnicotinamide kinase, EC 2.7.1.173, 2.7.1.22
   ATP + nicotinamide riboside → ADP + H+ + NMN + fwd efficiency RNMK_enzyme  (cytoplasm)
   Genes: NRK1 [YNL129W]
   Evidence: PMID 15137942
   KEGG R02324; MetaNetX MNXR104069

13. nicotinamide-nucleotide adenylyltransferase (iso1), EC 2.7.7.1, 2.7.7.18
   ATP + H+ + NMN → diphosphate + NAD + fwd efficiency NMNAT_iso1_enzyme  (cytoplasm)
   Genes: POF1 [YCL047C]
   Evidence: PMID 15078171
   KEGG R00137; MetaNetX MNXR95841

14. nicotinamide-nucleotide adenylyltransferase (iso2), EC 2.7.7.1, 2.7.7.18
   ATP + H+ + NMN → diphosphate + NAD + fwd efficiency NMNAT_iso2_enzyme  (cytoplasm)
   Genes: NMA1 [YLR328W]
   Evidence: PMID 15078171
   KEGG R00137; MetaNetX MNXR95841

15. NAD synthase, EC 6.3.5.1
   ATP [nucleus] + deamido-NAD(+) [nucleus] + H2O [nucleus] + L-glutamine [nucleus] + rev efficiency r_0769_enzyme [cytoplasm] ⇌ AMP [nucleus] + diphosphate [nucleus] + H+ [nucleus] + L-glutamate [nucleus] + NAD [nucleus] + fwd efficiency r_0769_enzyme [cytoplasm]
   Genes: QNS1 [YHR074W]
   Evidence: PMID 12771147
   KEGG R00257; MetaNetX MNXR97678

16. NAD kinase (iso1), EC 2.7.1.23, 2.7.1.86
   ATP + NAD → ADP + H+ + NADP(+) + fwd efficiency NADK_iso1_enzyme  (cytoplasm)
   Genes: YEF1 [YEL041W]
   Evidence: PMID 15978040
   KEGG R00104; MetaNetX MNXR101882

17. NAD kinase (iso2), EC 2.7.1.23, 2.7.1.86
   ATP + NAD → ADP + H+ + NADP(+) + fwd efficiency NADK_iso2_enzyme  (cytoplasm)
   Genes: UTR1 [YJR049C]
   Evidence: PMID 15978040
   KEGG R00104; MetaNetX MNXR101882

18. NAD kinase (iso1), EC 2.7.1.23, 2.7.1.86
   ATP [mitochondrion] + NAD [mitochondrion] → ADP [mitochondrion] + H+ [mitochondrion] + NADP(+) [mitochondrion] + fwd efficiency NADKm_iso1_enzyme [cytoplasm]
   Genes: YEF1 [YEL041W]
   Evidence: PMID 15978040
   KEGG R00104; MetaNetX MNXR101882

19. NAD kinase (iso2), EC 2.7.1.23, 2.7.1.86
   ATP [mitochondrion] + NAD [mitochondrion] → ADP [mitochondrion] + H+ [mitochondrion] + NADP(+) [mitochondrion] + fwd efficiency NADKm_iso2_enzyme [cytoplasm]
   Genes: UTR1 [YJR049C]
   Evidence: PMID 15978040
   KEGG R00104; MetaNetX MNXR101882

20. NAD kinase (iso3), EC 2.7.1.23, 2.7.1.86
   ATP [mitochondrion] + NAD [mitochondrion] → ADP [mitochondrion] + H+ [mitochondrion] + NADP(+) [mitochondrion] + fwd efficiency NADKm_iso3_enzyme [cytoplasm]
   Genes: POS5 [YPL188W]
   Evidence: PMID 15978040
   KEGG R00104; MetaNetX MNXR101882

21. nicotinamide-nucleotide adenylyltransferase (iso1), EC 2.7.7.1, 2.7.7.18
   ATP [nucleus] + H+ [nucleus] + NMN [nucleus] → diphosphate [nucleus] + NAD [nucleus] + fwd efficiency NMNATn_iso1_enzyme [cytoplasm]
   Genes: NMA2 [YGR010W]
   Evidence: PMID 15078171
   KEGG R00137; MetaNetX MNXR95841

22. nicotinamide-nucleotide adenylyltransferase (iso2), EC 2.7.7.1, 2.7.7.18
   ATP [nucleus] + H+ [nucleus] + NMN [nucleus] → diphosphate [nucleus] + NAD [nucleus] + fwd efficiency NMNATn_iso2_enzyme [cytoplasm]
   Genes: NMA1 [YLR328W]
   Evidence: PMID 15078171
   KEGG R00137; MetaNetX MNXR95841

23. 5'-nucleotidase (UMP) (iso1), EC 3.1.3.-
   H2O + UMP → phosphate + uridine + fwd efficiency NTD2_iso1_enzyme  (cytoplasm)
   Genes: PHM8 [YER037W]
   Evidence: PMID 11934891, 23670538
   KEGG R00963; MetaNetX MNXR102032

24. 5'-nucleotidase (UMP) (iso2), EC 3.1.3.-
   H2O + UMP → phosphate + uridine + fwd efficiency NTD2_iso2_enzyme  (cytoplasm)
   Genes: SDT1 [YGL224C]
   Evidence: PMID 11934891, 23670538
   KEGG R00963; MetaNetX MNXR102032

25. 5'-nucleotidase (CMP) (iso1), EC 3.1.3.-
   CMP + H2O → cytidine + phosphate + fwd efficiency NTD4_iso1_enzyme  (cytoplasm)
   Genes: PHM8 [YER037W]
   Evidence: PMID 11934891, 23670538
   KEGG R00511; MetaNetX MNXR102034

26. 5'-nucleotidase (CMP) (iso2), EC 3.1.3.-
   CMP + H2O → cytidine + phosphate + fwd efficiency NTD4_iso2_enzyme  (cytoplasm)
   Genes: SDT1 [YGL224C]
   Evidence: PMID 11934891, 23670538
   KEGG R00511; MetaNetX MNXR102034

27. NAD nucleosidase nuclear (iso1), EC 3.5.1.-
   H2O [nucleus] + NAD [nucleus] → ADP-ribose [nucleus] + H+ [nucleus] + nicotinamide [nucleus] + fwd efficiency r_0767_iso1_enzyme [cytoplasm]
   Genes: SIR2 [YDL042C]
   Evidence: PMID 17482543
   KEGG R00102; MetaNetX MNXR101888

28. NAD nucleosidase nuclear (iso2), EC 3.5.1.-
   H2O [nucleus] + NAD [nucleus] → ADP-ribose [nucleus] + H+ [nucleus] + nicotinamide [nucleus] + fwd efficiency r_0767_iso2_enzyme [cytoplasm]
   Genes: HST4 [YDR191W]
   Evidence: PMID 17482543
   KEGG R00102; MetaNetX MNXR101888

29. NAD nucleosidase nuclear (iso3), EC 3.5.1.-
   H2O [nucleus] + NAD [nucleus] → ADP-ribose [nucleus] + H+ [nucleus] + nicotinamide [nucleus] + fwd efficiency r_0767_iso3_enzyme [cytoplasm]
   Genes: HST1 [YOL068C]
   Evidence: PMID 17482543
   KEGG R00102; MetaNetX MNXR101888

30. NAD nucleosidase nuclear (iso4), EC 3.5.1.-
   H2O [nucleus] + NAD [nucleus] → ADP-ribose [nucleus] + H+ [nucleus] + nicotinamide [nucleus] + fwd efficiency r_0767_iso4_enzyme [cytoplasm]
   Genes: HST3 [YOR025W]
   Evidence: PMID 17482543
   KEGG R00102; MetaNetX MNXR101888

31. NAD nucleosidase nuclear (iso5), EC 3.5.1.-
   H2O [nucleus] + NAD [nucleus] → ADP-ribose [nucleus] + H+ [nucleus] + nicotinamide [nucleus] + fwd efficiency r_0767_iso5_enzyme [cytoplasm]
   Genes: HST2 [YPL015C]
   Evidence: PMID 17482543
   KEGG R00102; MetaNetX MNXR101888

32. NADH kinase (iso1), EC 2.7.1.23, 2.7.1.86
   ATP + NADH → ADP + H+ + NADPH + fwd efficiency r_0771_iso1_enzyme  (cytoplasm)
   Genes: YEF1 [YEL041W]
   Evidence: PMID 15978040
   KEGG R00105; MetaNetX MNXR106390

33. NADH kinase (iso2), EC 2.7.1.23, 2.7.1.86
   ATP + NADH → ADP + H+ + NADPH + fwd efficiency r_0771_iso2_enzyme  (cytoplasm)
   Genes: UTR1 [YJR049C]
   Evidence: PMID 15978040
   KEGG R00105; MetaNetX MNXR106390

34. NADH kinase mitochondrial (iso1), EC 2.7.1.23, 2.7.1.86
   ATP [mitochondrion] + NADH [mitochondrion] → ADP [mitochondrion] + H+ [mitochondrion] + NADPH [mitochondrion] + fwd efficiency r_0772_iso1_enzyme [cytoplasm]
   Genes: YEF1 [YEL041W]
   Evidence: PMID 15978040
   KEGG R00105; MetaNetX MNXR106390

35. NADH kinase mitochondrial (iso2), EC 2.7.1.23, 2.7.1.86
   ATP [mitochondrion] + NADH [mitochondrion] → ADP [mitochondrion] + H+ [mitochondrion] + NADPH [mitochondrion] + fwd efficiency r_0772_iso2_enzyme [cytoplasm]
   Genes: UTR1 [YJR049C]
   Evidence: PMID 15978040
   KEGG R00105; MetaNetX MNXR106390

36. NADH kinase mitochondrial (iso3), EC 2.7.1.23, 2.7.1.86
   ATP [mitochondrion] + NADH [mitochondrion] → ADP [mitochondrion] + H+ [mitochondrion] + NADPH [mitochondrion] + fwd efficiency r_0772_iso3_enzyme [cytoplasm]
   Genes: POS5 [YPL188W]
   Evidence: PMID 15978040
   KEGG R00105; MetaNetX MNXR106390

Genes: NPY1, QNS1, NPT1, PNC1, BNA6, NNT1, PNP1, NRK1, YEF1, UTR1, POS5, POF1, NMA1, NMA2, PHM8, SDT1, SIR2, HST4, HST1, HST3, HST2

Subsystem: Nicotinate and nicotinamide metabolism